iCN718 strain model 470.2671: Biosynthesis of steroids
Organism: Acinetobacter baumannii strain 470.2671
10 reactions and 7 genes.

1. 1-deoxy-D-xylulose 5-phosphate synthase, EC 2.2.1.7
   Glyceraldehyde 3-phosphate + H+ + Pyruvate -> CO2 + 1-deoxy-D-xylulose 5-phosphate  (cytosol)
   Genes: ABAYE0381

2. 1-deoxy-D-xylulose reductoisomerase, EC 1.1.1.267
   1-deoxy-D-xylulose 5-phosphate + H+ + NADPH -> 2-C-methyl-D-erythritol 4-phosphate + NADP+  (cytosol)
   Genes: ABAYE1581

3. 2-C-methyl-D-erythritol 4-phosphate cytidylyltransferase, EC 2.7.7.60
   2-C-methyl-D-erythritol 4-phosphate + CTP C9H12N3O14P3 + H+ -> 4-(cytidine 5'-diphospho)-2-C-methyl-D-erythritol + Diphosphate  (cytosol)
   Genes: ABAYE1672

4. 2-C-methyl-D-erythritol 2,4-cyclodiphosphate synthase, EC 4.6.1.12
   2-phospho-4-(cytidine 5'-diphospho)-2-C-methyl-D-erythritol -> 2-C-methyl-D-erythritol 2,4-cyclodiphosphate + CMP C9H12N3O8P  (cytosol)
   Genes: ABAYE1569

5. 2C-methyl-D-erythritol 2,4 cyclodiphosphate dehydratase
   2-C-methyl-D-erythritol 2,4-cyclodiphosphate + NADH -> 1-hydroxy-2-methyl-2-(E)-butenyl 4-diphosphate + H2O + NAD+  (cytosol)
   Genes: ABAYE3263

6. 1-hydroxy-2-methyl-2-(E)-butenyl 4-diphosphate reductase (ipdp), EC 1.17.1.2
   1-hydroxy-2-methyl-2-(E)-butenyl 4-diphosphate + H+ + NADH -> H2O + Isopentenyl diphosphate + NAD+  (cytosol)
   Genes: ABAYE0313

7. Dimethylallyltranstransferase, EC 2.5.1.1
   Dimethylallyl diphosphate + Isopentenyl diphosphate -> Geranyl diphosphate + Diphosphate  (cytosol)
   Genes: ABAYE0722

8. Geranyltranstransferase, EC 2.5.1.10
   Geranyl diphosphate + Isopentenyl diphosphate -> Farnesyl diphosphate + Diphosphate  (cytosol)
   Genes: ABAYE0722

9. Geranylgeranyltranstransferase, EC 2.5.1.81
   Geranylgeranyl diphosphate C20H33O7P2 + Isopentenyl diphosphate -> All trans Pentaprenyl diphosphate C25H41O7P2 + Diphosphate  (cytosol)

10. Trans-hexaprenyltranstransferase, EC 2.5.1.-
   All trans Hexaprenyl diphosphate C30H49O7P2 + Isopentenyl diphosphate -> All-trans-Heptaprenyl diphosphate + Diphosphate  (cytosol)

Genes: ABAYE0381, ABAYE1581, ABAYE1672, ABAYE1569, ABAYE3263, ABAYE0313, ABAYE0722